Path2Models BMID000000141533: Novobiocin biosynthesis
Organism: Rickettsia canadensis (strain McKiel)
1 reaction and 1 gene.
The model assigns no subsystems; reactions are grouped by the KEGG pathway of their KEGG reaction, so a group may be only a fragment of its pathway. Arrows are two-way because the pipeline did not curate directions.

reaction | equation | compartment | EC | gene rule | PMID
L-tyrosine:2-oxoglutarate aminotransferase | 2-oxoglutarate + L-tyrosine zwitterion <=> 3-(4-hydroxyphenyl)pyruvate + L-glutamate | intracellular | 2.6.1.1, 2.6.1.5, 2.6.1.57, 2.6.1.9 | A1E_00435 | -